Murein Recycling in an organism or community that the file does not name
Subsystem of CHCC5614 (Chrats-Melkonian/mi_cheese), a genome-scale metabolic model of an organism or community that the file does not name. It holds 19 reactions and 7 genes.
The model file names no subsystems; reactions are grouped by the subsystem or pathway that their identifiers have in BiGG, VMH, KEGG or MetaCyc, so a group may be only a fragment of its pathway.

1. Murein D,D-endopeptidase (murein3px4p) (periplasm) (MDDEP2pp)
   H2O + Two disacharide linked murein units, tripeptide crosslinked tetrapeptide (A2pm->D-ala) (middle of chain) -> Two linked disacharide tetrapeptide and tripeptide murein units (uncrosslinked, middle of chain)  (periplasm)

2. Murein lytic transglycosylase (murein4p3p) (periplasm) (MLTGY2pp)
   Two linked disacharide tetrapeptide and tripeptide murein units (uncrosslinked, middle of chain) -> N-Acetyl-D-glucosamine(anhydrous)N-Acetylmuramyl-tripeptide + N-Acetyl-D-glucosamine(anhydrous)N-Acetylmuramyl-tetrapeptide  (periplasm)

3. N-Acetyl-D-glucosamine(anhydrous)N-Acetylmuramyl-tripeptide amidase (periplasm) (AGM3PApp)
   N-Acetyl-D-glucosamine(anhydrous)N-Acetylmuramyl-tripeptide + H2O -> L-alanine-D-glutamate-meso-2,6-diaminoheptanedioate + N-Acetyl-D-glucosamine(anhydrous)N-Acetylmuramic acid  (periplasm)

4. Tripeptide (LalaDgluMdap) transport via ABC system (periplasm) (3PEPTabcpp)
   ATP [cytosol] + H2O [cytosol] + L-alanine-D-glutamate-meso-2,6-diaminoheptanedioate [periplasm] -> L-alanine-D-glutamate-meso-2,6-diaminoheptanedioate [cytosol] + ADP [cytosol] + H+ [cytosol] + Phosphate [cytosol]
   Genes: (CHCC5614_ID_13_129 and CHCC5614_ID_13_130) or (CHCC5614_ID_13_129 and CHCC5614_ID_71_7) or (CHCC5614_ID_13_129 and CHCC5614_ID_13_130 and CHCC5614_ID_40_13)

5. UDP-N-acetylmuramate:L-alanyl-gamma-D-glutamyl-meso-diaminopimelate ligase (UM3PL)
   L-alanine-D-glutamate-meso-2,6-diaminoheptanedioate + ATP + UDP-N-acetylmuramate -> ADP + H+ + Phosphate + UDP-N-acetylmuramoyl-L-alanyl-D-gamma-glutamyl-meso-2,6-diaminopimelate  (cytosol)

6. GlcNAc-anhMurNAc transport in via proton symport (periplasm) (AGMt2pp)
   N-Acetyl-D-glucosamine(anhydrous)N-Acetylmuramic acid [periplasm] + H+ [periplasm] -> N-Acetyl-D-glucosamine(anhydrous)N-Acetylmuramic acid [cytosol] + H+ [cytosol]

7. N-Acetyl-D-glucosamine(anhydrous)N-Acetylmuramyl beta -1,4-N-acetylglucosaminidase (AGMH)
   N-Acetyl-D-glucosamine(anhydrous)N-Acetylmuramic acid + H2O -> N-Acetyl-D-glucosamine + 1,6-anhydrous-N-Acetylmuramate  (cytosol)
   Genes: CHCC5614_ID_13_7

8. N-acetylglucosamine kinase (ACGAMK), EC 2.7.1.59
   N-Acetyl-D-glucosamine + ATP -> N-Acetyl-D-glucosamine 6-phosphate + ADP + H+  (cytosol)

9. 1,6-anhydrous-N-Acetylmuramate kinase (ANHMK)
   1,6-anhydrous-N-Acetylmuramate + ATP + H2O -> N-acetylmuramate 6-phosphate + ADP + H+  (cytosol)

10. GlcNAc-anhMurNAc tripeptide transport in via proton symport (periplasm) (AGM3Pt2pp)
   N-Acetyl-D-glucosamine(anhydrous)N-Acetylmuramyl-tripeptide [periplasm] + H+ [periplasm] -> N-Acetyl-D-glucosamine(anhydrous)N-Acetylmuramyl-tripeptide [cytosol] + H+ [cytosol]

11. N-Acetyl-D-glucosamine(anhydrous)N-Acetylmuramyl-tripeptide beta -1,4-N-acetylglucosaminidase (AGM3PH)
   N-Acetyl-D-glucosamine(anhydrous)N-Acetylmuramyl-tripeptide + H2O -> N-Acetyl-D-glucosamine + 1,6-anhydrous-N-Acetylmuramyl-tripeptide  (cytosol)
   Genes: CHCC5614_ID_13_7

12. Anhydrous-N-Acetylmuramyl-tripeptide amidase (AM3PA)
   1,6-anhydrous-N-Acetylmuramyl-tripeptide + H2O -> L-alanine-D-glutamate-meso-2,6-diaminoheptanedioate + 1,6-anhydrous-N-Acetylmuramate  (cytosol)

13. N-Acetyl-D-glucosamine(anhydrous)N-Acetylmuramyl-tetrapeptide amidase (periplasm) (AGM4PApp)
   N-Acetyl-D-glucosamine(anhydrous)N-Acetylmuramyl-tetrapeptide + H2O -> L-alanine-D-glutamate-meso-2,6-diaminoheptanedioate-D-alanine + N-Acetyl-D-glucosamine(anhydrous)N-Acetylmuramic acid  (periplasm)

14. Tetrapeptide (LalaDgluMdapDala) transport via ABC system (periplasm) (4PEPTabcpp)
   ATP [cytosol] + H2O [cytosol] + L-alanine-D-glutamate-meso-2,6-diaminoheptanedioate-D-alanine [periplasm] -> L-alanine-D-glutamate-meso-2,6-diaminoheptanedioate-D-alanine [cytosol] + ADP [cytosol] + H+ [cytosol] + Phosphate [cytosol]
   Genes: (CHCC5614_ID_13_129 and CHCC5614_ID_71_7) or (CHCC5614_ID_13_129 and CHCC5614_ID_13_130 and CHCC5614_ID_40_13) or (CHCC5614_ID_13_129 and CHCC5614_ID_40_13 and CHCC5614_ID_71_7)

15. Tetrapeptide L,D-carboxypeptidase (4PCP)
   L-alanine-D-glutamate-meso-2,6-diaminoheptanedioate-D-alanine + H2O -> L-alanine-D-glutamate-meso-2,6-diaminoheptanedioate + D-Alanine  (cytosol)

16. GlcNAc-anhMurNAc tetrapeptide transport in via proton symport (periplasm) (AGM4Pt2pp)
   N-Acetyl-D-glucosamine(anhydrous)N-Acetylmuramyl-tetrapeptide [periplasm] + H+ [periplasm] -> N-Acetyl-D-glucosamine(anhydrous)N-Acetylmuramyl-tetrapeptide [cytosol] + H+ [cytosol]

17. N-Acetyl-D-glucosamine(anhydrous)N-Acetylmuramyl-tetrapeptide beta -1,4-N-acetylglucosaminidase (AGM4PH)
   N-Acetyl-D-glucosamine(anhydrous)N-Acetylmuramyl-tetrapeptide + H2O -> N-Acetyl-D-glucosamine + 1,6-anhydrous-N-Acetylmuramyl-tetrapeptide  (cytosol)
   Genes: CHCC5614_ID_13_7

18. Anhydrous-N-Acetylmuramyl-tetrapeptide L,D-carboxypeptidase (AM4PCP)
   1,6-anhydrous-N-Acetylmuramyl-tetrapeptide + H2O -> D-Alanine + 1,6-anhydrous-N-Acetylmuramyl-tripeptide  (cytosol)

19. Murein L,D-endopeptidase (murein5px3p) (periplasm) (MLDEP2pp)
   H2O + Two disacharide linked murein units, pentapeptide corsslinked tripeptide (A2pm->A2pm) (middle of chain) -> Two linked disacharide pentapeptide and tripeptide murein units (uncrosslinked, middle of chain)  (periplasm)
   Genes: CHCC5614_ID_29_49 or CHCC5614_ID_6_6